# Nitrotoluene degradation - Burkholderia sp. PAMC 28687
KEGG pathway bui00633
Organism: Burkholderia sp. PAMC 28687 (Prokaryotes > Bacteria > Betaproteobacteria > Burkholderia)
Genes are placed on KEGG's reference pathway by orthology. The organism may not use every step.
Class: Metabolism > Xenobiotics biodegradation and metabolism

Reactions:
- Trinitrotoluene => 4-Hydroxylamino-2,6-dinitrotoluene. Trinitrotoluene + 2 NADPH + 2 H+ <=> 4-Hydroxylamino-2,6-dinitrotoluene + 2 NADP+ + H2O (R08014, EC 1.-.-.-). Catalysed by N-ethylmaleimide reductase: AX768_18110, AX768_20560, AX768_23285, AX768_23705.
- Trinitrotoluene => 4-Hydroxylamino-2,6-dinitrotoluene. Trinitrotoluene + 2 NADH + 2 H+ <=> 4-Hydroxylamino-2,6-dinitrotoluene + 2 NAD+ + H2O (R08017, EC 1.-.-.-). Catalysed by N-ethylmaleimide reductase: AX768_18110, AX768_20560, AX768_23285, AX768_23705.
- Trinitrotoluene => 2-Hydroxylamino-4,6-dinitrotoluene. Trinitrotoluene + 2 NADH + 2 H+ <=> 2-Hydroxylamino-4,6-dinitrotoluene + 2 NAD+ + H2O (R08042, EC 1.-.-.-). Catalysed by N-ethylmaleimide reductase: AX768_18110, AX768_20560, AX768_23285, AX768_23705.
